glycerol-3-phosphate shuttle in an organism or community that the file does not name
Subsystem of Mada85 (Talon-Jost/SynCom), a genome-scale metabolic model of an organism or community that the file does not name. It holds 8 reactions and 1 gene.

1. sn-Glycerol-3-phosphate:NAD+ 2-oxidoreductase, EC 1.1.1.94
   H+ + NADH + Glycerone-phosphate -> NAD + Glycerol-3-phosphate  (cytosol)
   Genes: gnl_DSMZ_unitig_0_quiver_consensus_964553_965539
   KEGG R00842; MetaNetX MNXR99876

2. glycerol-3-phosphate dehydrogenase (menaquinone 7), EC 1.1.5.3
   Glycerol-3-phosphate + Menaquinone 7 -> Glycerone-phosphate + mql7  (cytosol)

3. sn-glycerol 3-phosphate:ubiquinone-8 oxidoreductase, EC 1.1.5.3
   Glycerol-3-phosphate + Ubiquinone-8 -> Glycerone-phosphate + Ubiquinol-8  (cytosol)

4. glycerol-3-phosphate dehydrogenase (menaquinone-8), EC 1.1.5.3
   Glycerol-3-phosphate + Menaquinone 8 -> Glycerone-phosphate + Menaquinol 8  (cytosol)

5. anaerobic glycerol-3-phosphate dehydrogenase, EC 1.1.5.3
   Glycerol-3-phosphate + 2-Demethylmenaquinone 8 -> Glycerone-phosphate + 2-Demethylmenaquinol 8  (cytosol)

6. glycerol-3-phosphate dehydrogenase (methylmenaquinone 7), EC 1.1.5.3
   Glycerol-3-phosphate + methylmenaquinone 7 -> Glycerone-phosphate + methymenaquinol 7  (cytosol)

7. sn-glycerol 3-phosphate:ubiquinone oxidoreductase, EC 1.1.5.3
   Glycerol-3-phosphate + Q -> Glycerone-phosphate + QH2  (cytosol)

8. sn-glycerol 3-phosphate:quinone oxidoreductase, EC 1.1.5.3
   Glycerol-3-phosphate + Chinone -> Glycerone-phosphate + Quinol  (cytosol)